ecModel_batch (SysBioChalmers/EnzymeConstrained_humanModels): Reactions with no subsystem (part 3 of 5)
Organism: Homo sapiens
1976 reactions and 1976 genes.

799. draw_prot_P51687
   60.2825 prot_pool => prot_P51687  (extracellular)
   Genes: SUOX

800. draw_prot_P51688
   56.6949 prot_pool => prot_P51688  (extracellular)
   Genes: SGSH

801. draw_prot_P51689
   64.8593 prot_pool => prot_P51689  (extracellular)
   Genes: ARSD

802. draw_prot_P51690
   65.6684 prot_pool => prot_P51690  (extracellular)
   Genes: ARSL

803. draw_prot_P51812
   83.7352 prot_pool => prot_P51812  (extracellular)
   Genes: RPS6KA3

804. draw_prot_P51817
   40.8955 prot_pool => prot_P51817  (extracellular)
   Genes: PRKX

805. draw_prot_P51828
   120.307 prot_pool => prot_P51828  (extracellular)
   Genes: ADCY7

806. draw_prot_P51857
   37.3765 prot_pool => prot_P51857  (extracellular)
   Genes: AKR1D1

807. draw_prot_P51955
   51.763 prot_pool => prot_P51955  (extracellular)
   Genes: NEK2

808. draw_prot_P51956
   57.7041 prot_pool => prot_P51956  (extracellular)
   Genes: NEK3

809. draw_prot_P51957
   94.5964 prot_pool => prot_P51957  (extracellular)
   Genes: NEK4

810. draw_prot_P51970
   20.1048 prot_pool => prot_P51970  (extracellular)
   Genes: NDUFA8

811. draw_prot_P52209
   53.1395 prot_pool => prot_P52209  (extracellular)
   Genes: PGD

812. draw_prot_P52429
   63.9265 prot_pool => prot_P52429  (extracellular)
   Genes: DGKE

813. draw_prot_P52434
   17.1431 prot_pool => prot_P52434  (extracellular)
   Genes: POLR2H

814. draw_prot_P52435
   13.2931 prot_pool => prot_P52435  (extracellular)
   Genes: POLR2J

815. draw_prot_P52788
   41.2678 prot_pool => prot_P52788  (extracellular)
   Genes: SMS

816. draw_prot_P52789
   102.379 prot_pool => prot_P52789  (extracellular)
   Genes: HK2

817. draw_prot_P52824
   101.154 prot_pool => prot_P52824  (extracellular)
   Genes: DGKQ

818. draw_prot_P52848
   100.867 prot_pool => prot_P52848  (extracellular)
   Genes: NDST1

819. draw_prot_P52849
   100.874 prot_pool => prot_P52849  (extracellular)
   Genes: NDST2

820. draw_prot_P52948
   197.577 prot_pool => prot_P52948  (extracellular)
   Genes: NUP98

821. draw_prot_P53004
   33.4281 prot_pool => prot_P53004  (extracellular)
   Genes: BLVRA

822. draw_prot_P53041
   56.878 prot_pool => prot_P53041  (extracellular)
   Genes: PPP5C

823. draw_prot_P53350
   68.2542 prot_pool => prot_P53350  (extracellular)
   Genes: PLK1

824. draw_prot_P53355
   160.045 prot_pool => prot_P53355  (extracellular)
   Genes: DAPK1

825. draw_prot_P53396
   120.838 prot_pool => prot_P53396  (extracellular)
   Genes: ACLY

826. draw_prot_P53597
   36.2494 prot_pool => prot_P53597  (extracellular)
   Genes: SUCLG1

827. draw_prot_P53602
   43.4043 prot_pool => prot_P53602  (extracellular)
   Genes: MVD

828. draw_prot_P53634
   51.8532 prot_pool => prot_P53634  (extracellular)
   Genes: CTSC

829. draw_prot_P53667
   72.5845 prot_pool => prot_P53667  (extracellular)
   Genes: LIMK1

830. draw_prot_P53671
   72.2314 prot_pool => prot_P53671  (extracellular)
   Genes: LIMK2

831. draw_prot_P53778
   41.9398 prot_pool => prot_P53778  (extracellular)
   Genes: MAPK12

832. draw_prot_P53779
   52.585 prot_pool => prot_P53779  (extracellular)
   Genes: MAPK10

833. draw_prot_P53803
   7.00414 prot_pool => prot_P53803  (extracellular)
   Genes: POLR2K

834. draw_prot_P53816
   17.9365 prot_pool => prot_P53816  (extracellular)
   Genes: PLAAT3

835. draw_prot_P54098
   139.561 prot_pool => prot_P54098  (extracellular)
   Genes: POLG

836. draw_prot_P54136
   75.3782 prot_pool => prot_P54136  (extracellular)
   Genes: RARS1

837. draw_prot_P54577
   59.1428 prot_pool => prot_P54577  (extracellular)
   Genes: YARS1

838. draw_prot_P54646
   62.3192 prot_pool => prot_P54646  (extracellular)
   Genes: PRKAA2

839. draw_prot_P54687
   42.9657 prot_pool => prot_P54687  (extracellular)
   Genes: BCAT1

840. draw_prot_P54709
   31.5122 prot_pool => prot_P54709  (extracellular)
   Genes: ATP1B3

841. draw_prot_P54710
   7.28325 prot_pool => prot_P54710  (extracellular)
   Genes: FXYD2

842. draw_prot_P54760
   108.269 prot_pool => prot_P54760  (extracellular)
   Genes: EPHB4

843. draw_prot_P54762
   109.884 prot_pool => prot_P54762  (extracellular)
   Genes: EPHB1

844. draw_prot_P54802
   82.2651 prot_pool => prot_P54802  (extracellular)
   Genes: NAGLU

845. draw_prot_P54803
   77.0625 prot_pool => prot_P54803  (extracellular)
   Genes: GALC

846. draw_prot_P54819
   26.4776 prot_pool => prot_P54819  (extracellular)
   Genes: AK2

847. draw_prot_P54886
   87.3016 prot_pool => prot_P54886  (extracellular)
   Genes: ALDH18A1

848. draw_prot_P54922
   39.5063 prot_pool => prot_P54922  (extracellular)
   Genes: ADPRH

849. draw_prot_P55058
   54.7391 prot_pool => prot_P55058  (extracellular)
   Genes: PLTP

850. draw_prot_P55084
   51.2941 prot_pool => prot_P55084  (extracellular)
   Genes: HADHB

851. draw_prot_P55263
   40.5449 prot_pool => prot_P55263  (extracellular)
   Genes: ADK

852. draw_prot_P55735
   35.5402 prot_pool => prot_P55735  (extracellular)
   Genes: SEC13

853. draw_prot_P55786
   103.275 prot_pool => prot_P55786  (extracellular)
   Genes: NPEPPS

854. draw_prot_P55809
   56.1571 prot_pool => prot_P55809  (extracellular)
   Genes: OXCT1

855. draw_prot_P56134
   10.9177 prot_pool => prot_P56134  (extracellular)
   Genes: ATP5MF

856. draw_prot_P56181
   11.9404 prot_pool => prot_P56181  (extracellular)
   Genes: NDUFV3

857. draw_prot_P56192
   101.115 prot_pool => prot_P56192  (extracellular)
   Genes: MARS1

858. draw_prot_P56282
   59.5365 prot_pool => prot_P56282  (extracellular)
   Genes: POLE2

859. draw_prot_P56378
   6.662 prot_pool => prot_P56378  (extracellular)
   Genes: ATP5MJ

860. draw_prot_P56381
   5.77967 prot_pool => prot_P56381  (extracellular)
   Genes: ATP5F1E

861. draw_prot_P56385
   7.93313 prot_pool => prot_P56385  (extracellular)
   Genes: ATP5ME

862. draw_prot_P56556
   17.8706 prot_pool => prot_P56556  (extracellular)
   Genes: NDUFA6

863. draw_prot_P56597
   24.2361 prot_pool => prot_P56597  (extracellular)
   Genes: NME5

864. draw_prot_P56937
   38.2058 prot_pool => prot_P56937  (extracellular)
   Genes: HSD17B7

865. draw_prot_P57054
   18.059 prot_pool => prot_P57054  (extracellular)
   Genes: PIGP

866. draw_prot_P57078
   91.6102 prot_pool => prot_P57078  (extracellular)
   Genes: RIPK4

867. draw_prot_P57740
   106.373 prot_pool => prot_P57740  (extracellular)
   Genes: NUP107

868. draw_prot_P60174
   30.7906 prot_pool => prot_P60174  (extracellular)
   Genes: TPI1

869. draw_prot_P60484
   47.1657 prot_pool => prot_P60484  (extracellular)
   Genes: PTEN

870. draw_prot_P60510
   35.0796 prot_pool => prot_P60510  (extracellular)
   Genes: PPP4C

871. draw_prot_P60891
   34.834 prot_pool => prot_P60891  (extracellular)
   Genes: PRPS1

872. draw_prot_P61009
   20.3131 prot_pool => prot_P61009  (extracellular)
   Genes: SPCS3

873. draw_prot_P61218
   14.478 prot_pool => prot_P61218  (extracellular)
   Genes: POLR2F

874. draw_prot_P61421
   40.3286 prot_pool => prot_P61421  (extracellular)
   Genes: ATP6V0D1

875. draw_prot_P61457
   11.9995 prot_pool => prot_P61457  (extracellular)
   Genes: PCBD1

876. draw_prot_P61599
   20.3679 prot_pool => prot_P61599  (extracellular)
   Genes: NAA20

877. draw_prot_P61803
   12.4966 prot_pool => prot_P61803  (extracellular)
   Genes: DAD1

878. draw_prot_P62136
   37.5117 prot_pool => prot_P62136  (extracellular)
   Genes: PPP1CA

879. draw_prot_P62140
   37.1865 prot_pool => prot_P62140  (extracellular)
   Genes: PPP1CB

880. draw_prot_P62487
   19.2941 prot_pool => prot_P62487  (extracellular)
   Genes: POLR2G

881. draw_prot_P62714
   35.5747 prot_pool => prot_P62714  (extracellular)
   Genes: PPP2CB

882. draw_prot_P62875
   7.64504 prot_pool => prot_P62875  (extracellular)
   Genes: POLR2L

883. draw_prot_P63098
   19.2997 prot_pool => prot_P63098  (extracellular)
   Genes: PPP3R1

884. draw_prot_P63151
   51.6915 prot_pool => prot_P63151  (extracellular)
   Genes: PPP2R2A

885. draw_prot_P67775
   35.5938 prot_pool => prot_P67775  (extracellular)
   Genes: PPP2CA

886. draw_prot_P67812
   20.6251 prot_pool => prot_P67812  (extracellular)
   Genes: SEC11A

887. draw_prot_P67870
   24.9422 prot_pool => prot_P67870  (extracellular)
   Genes: CSNK2B

888. draw_prot_P68104
   50.1403 prot_pool => prot_P68104  (extracellular)
   Genes: EEF1A1

889. draw_prot_P68400
   45.1432 prot_pool => prot_P68400  (extracellular)
   Genes: CSNK2A1

890. draw_prot_P68402
   25.569 prot_pool => prot_P68402  (extracellular)
   Genes: PAFAH1B2

891. draw_prot_P78329
   59.8531 prot_pool => prot_P78329  (extracellular)
   Genes: CYP4F2

892. draw_prot_P78330
   25.0074 prot_pool => prot_P78330  (extracellular)
   Genes: PSPH

893. draw_prot_P78356
   47.3774 prot_pool => prot_P78356  (extracellular)
   Genes: PIP4K2B

894. draw_prot_P78362
   77.526 prot_pool => prot_P78362  (extracellular)
   Genes: SRPK2

895. draw_prot_P78368
   47.4567 prot_pool => prot_P78368  (extracellular)
   Genes: CSNK1G2

896. draw_prot_P78406
   40.9678 prot_pool => prot_P78406  (extracellular)
   Genes: RAE1

897. draw_prot_P78417
   27.5655 prot_pool => prot_P78417  (extracellular)
   Genes: GSTO1

898. draw_prot_P78527
   469.085 prot_pool => prot_P78527  (extracellular)
   Genes: PRKDC

899. draw_prot_P78540
   38.5776 prot_pool => prot_P78540  (extracellular)
   Genes: ARG2

900. draw_prot_P80192
   121.894 prot_pool => prot_P80192  (extracellular)
   Genes: MAP3K9

901. draw_prot_P80404
   56.4385 prot_pool => prot_P80404  (extracellular)
   Genes: ABAT

902. draw_prot_P83881
   12.4406 prot_pool => prot_P83881  (extracellular)
   Genes: RPL36A

903. draw_prot_P83916
   21.4174 prot_pool => prot_P83916  (extracellular)
   Genes: CBX1

904. draw_prot_P98160
   468.827 prot_pool => prot_P98160  (extracellular)
   Genes: HSPG2

905. draw_prot_P98194
   100.576 prot_pool => prot_P98194  (extracellular)
   Genes: ATP2C1

906. draw_prot_P98196
   129.754 prot_pool => prot_P98196  (extracellular)
   Genes: ATP11A

907. draw_prot_P98198
   137.439 prot_pool => prot_P98198  (extracellular)
   Genes: ATP8B2

908. draw_prot_Q00005
   51.7095 prot_pool => prot_Q00005  (extracellular)
   Genes: PPP2R2B

909. draw_prot_Q00526
   35.0454 prot_pool => prot_Q00526  (extracellular)
   Genes: CDK3

910. draw_prot_Q00532
   41.6709 prot_pool => prot_Q00532  (extracellular)
   Genes: CDKL1

911. draw_prot_Q00534
   36.938 prot_pool => prot_Q00534  (extracellular)
   Genes: CDK6

912. draw_prot_Q00535
   33.3041 prot_pool => prot_Q00535  (extracellular)
   Genes: CDK5

913. draw_prot_Q00536
   55.7152 prot_pool => prot_Q00536  (extracellular)
   Genes: CDK16

914. draw_prot_Q00537
   59.5817 prot_pool => prot_Q00537  (extracellular)
   Genes: CDK17

915. draw_prot_Q00796
   38.3242 prot_pool => prot_Q00796  (extracellular)
   Genes: SORD

916. draw_prot_Q00973
   58.882 prot_pool => prot_Q00973  (extracellular)
   Genes: B4GALNT1

917. draw_prot_Q01415
   50.3779 prot_pool => prot_Q01415  (extracellular)
   Genes: GALK2

918. draw_prot_Q01432
   88.8115 prot_pool => prot_Q01432  (extracellular)
   Genes: AMPD3

919. draw_prot_Q01433
   100.687 prot_pool => prot_Q01433  (extracellular)
   Genes: AMPD2

920. draw_prot_Q01469
   15.1642 prot_pool => prot_Q01469  (extracellular)
   Genes: FABP5

921. draw_prot_Q01581
   57.2931 prot_pool => prot_Q01581  (extracellular)
   Genes: HMGCS1

922. draw_prot_Q01813
   85.5953 prot_pool => prot_Q01813  (extracellular)
   Genes: PFKP

923. draw_prot_Q01968
   104.204 prot_pool => prot_Q01968  (extracellular)
   Genes: OCRL

924. draw_prot_Q01970
   138.798 prot_pool => prot_Q01970  (extracellular)
   Genes: PLCB3

925. draw_prot_Q01973
   104.282 prot_pool => prot_Q01973  (extracellular)
   Genes: ROR1

926. draw_prot_Q02083
   40.0657 prot_pool => prot_Q02083  (extracellular)
   Genes: NAAA

927. draw_prot_Q02127
   42.8669 prot_pool => prot_Q02127  (extracellular)
   Genes: DHODH

928. draw_prot_Q02156
   83.673 prot_pool => prot_Q02156  (extracellular)
   Genes: PRKCE

929. draw_prot_Q02218
   115.934 prot_pool => prot_Q02218  (extracellular)
   Genes: OGDH

930. draw_prot_Q02221
   10.8153 prot_pool => prot_Q02221  (extracellular)
   Genes: COX6A2

931. draw_prot_Q02252
   57.8392 prot_pool => prot_Q02252  (extracellular)
   Genes: ALDH6A1

932. draw_prot_Q02318
   60.2343 prot_pool => prot_Q02318  (extracellular)
   Genes: CYP27A1

933. draw_prot_Q02338
   38.1568 prot_pool => prot_Q02338  (extracellular)
   Genes: BDH1

934. draw_prot_Q02742
   49.7984 prot_pool => prot_Q02742  (extracellular)
   Genes: GCNT1

935. draw_prot_Q02750
   43.4387 prot_pool => prot_Q02750  (extracellular)
   Genes: MAP2K1

936. draw_prot_Q02779
   103.694 prot_pool => prot_Q02779  (extracellular)
   Genes: MAP3K10

937. draw_prot_Q03013
   25.5611 prot_pool => prot_Q03013  (extracellular)
   Genes: GSTM4

938. draw_prot_Q03154
   45.8846 prot_pool => prot_Q03154  (extracellular)
   Genes: ACY1

939. draw_prot_Q03164
   431.762 prot_pool => prot_Q03164  (extracellular)
   Genes: KMT2A

940. draw_prot_Q03393
   16.3855 prot_pool => prot_Q03393  (extracellular)
   Genes: PTS

941. draw_prot_Q03426
   42.4506 prot_pool => prot_Q03426  (extracellular)
   Genes: MVK

942. draw_prot_Q04446
   80.4731 prot_pool => prot_Q04446  (extracellular)
   Genes: GBE1

943. draw_prot_Q04759
   81.8639 prot_pool => prot_Q04759  (extracellular)
   Genes: PRKCQ

944. draw_prot_Q04760
   20.7775 prot_pool => prot_Q04760  (extracellular)
   Genes: GLO1

945. draw_prot_Q04771
   57.1524 prot_pool => prot_Q04771  (extracellular)
   Genes: ACVR1

946. draw_prot_Q04828
   36.788 prot_pool => prot_Q04828  (extracellular)
   Genes: AKR1C1

947. draw_prot_Q04912
   152.271 prot_pool => prot_Q04912  (extracellular)
   Genes: MST1R

948. draw_prot_Q05193
   97.4075 prot_pool => prot_Q05193  (extracellular)
   Genes: DNM1

949. draw_prot_Q05209
   88.1056 prot_pool => prot_Q05209  (extracellular)
   Genes: PTPN12

950. draw_prot_Q05397
   119.232 prot_pool => prot_Q05397  (extracellular)
   Genes: PTK2

951. draw_prot_Q05469
   116.597 prot_pool => prot_Q05469  (extracellular)
   Genes: LIPE

952. draw_prot_Q05513
   67.6594 prot_pool => prot_Q05513  (extracellular)
   Genes: PRKCZ

953. draw_prot_Q05639
   50.4696 prot_pool => prot_Q05639  (extracellular)
   Genes: EEF1A2

954. draw_prot_Q05655
   77.5041 prot_pool => prot_Q05655  (extracellular)
   Genes: PRKCD

955. draw_prot_Q05932
   64.6087 prot_pool => prot_Q05932  (extracellular)
   Genes: FPGS

956. draw_prot_Q05D32
   52.9982 prot_pool => prot_Q05D32  (extracellular)
   Genes: CTDSPL2

957. draw_prot_Q06055
   14.6371 prot_pool => prot_Q06055  (extracellular)
   Genes: ATP5MC2

958. draw_prot_Q06124
   68.4355 prot_pool => prot_Q06124  (extracellular)
   Genes: PTPN11

959. draw_prot_Q06136
   36.1868 prot_pool => prot_Q06136  (extracellular)
   Genes: KDSR

960. draw_prot_Q06190
   130.276 prot_pool => prot_Q06190  (extracellular)
   Genes: PPP2R3A

961. draw_prot_Q06203
   57.3983 prot_pool => prot_Q06203  (extracellular)
   Genes: PPAT

962. draw_prot_Q06210
   78.8056 prot_pool => prot_Q06210  (extracellular)
   Genes: GFPT1

963. draw_prot_Q06278
   147.917 prot_pool => prot_Q06278  (extracellular)
   Genes: AOX1

964. draw_prot_Q06418
   96.9047 prot_pool => prot_Q06418  (extracellular)
   Genes: TYRO3

965. draw_prot_Q06520
   33.7794 prot_pool => prot_Q06520  (extracellular)
   Genes: SULT2A1

966. draw_prot_Q06830
   22.1101 prot_pool => prot_Q06830  (extracellular)
   Genes: PRDX1

967. draw_prot_Q07002
   54.1796 prot_pool => prot_Q07002  (extracellular)
   Genes: CDK18

968. draw_prot_Q07326
   24.8893 prot_pool => prot_Q07326  (extracellular)
   Genes: PIGF

969. draw_prot_Q07864
   261.516 prot_pool => prot_Q07864  (extracellular)
   Genes: POLE

970. draw_prot_Q07912
   114.568 prot_pool => prot_Q07912  (extracellular)
   Genes: TNK2

971. draw_prot_Q07973
   58.8747 prot_pool => prot_Q07973  (extracellular)
   Genes: CYP24A1

972. draw_prot_Q08209
   58.6873 prot_pool => prot_Q08209  (extracellular)
   Genes: PPP3CA

973. draw_prot_Q08257
   35.2062 prot_pool => prot_Q08257  (extracellular)
   Genes: CRYZ

974. draw_prot_Q08345
   101.127 prot_pool => prot_Q08345  (extracellular)
   Genes: DDR1

975. draw_prot_Q08426
   79.4942 prot_pool => prot_Q08426  (extracellular)
   Genes: EHHADH

976. draw_prot_Q08477
   59.8464 prot_pool => prot_Q08477  (extracellular)
   Genes: CYP4F3

977. draw_prot_Q09013
   69.3847 prot_pool => prot_Q09013  (extracellular)
   Genes: DMPK

978. draw_prot_Q09328
   84.5418 prot_pool => prot_Q09328  (extracellular)
   Genes: MGAT5

979. draw_prot_Q0VAA5
   34.777 prot_pool => prot_Q0VAA5  (extracellular)
   Genes: PLCXD2

980. draw_prot_Q10469
   51.5498 prot_pool => prot_Q10469  (extracellular)
   Genes: MGAT2

981. draw_prot_Q10471
   64.7322 prot_pool => prot_Q10471  (extracellular)
   Genes: GALNT2

982. draw_prot_Q10472
   64.2183 prot_pool => prot_Q10472  (extracellular)
   Genes: GALNT1

983. draw_prot_Q10586
   34.3488 prot_pool => prot_Q10586  (extracellular)
   Genes: DBP

984. draw_prot_Q10588
   35.7238 prot_pool => prot_Q10588  (extracellular)
   Genes: BST1

985. draw_prot_Q10713
   58.2524 prot_pool => prot_Q10713  (extracellular)
   Genes: PMPCA

986. draw_prot_Q11201
   39.0746 prot_pool => prot_Q11201  (extracellular)
   Genes: ST3GAL1

987. draw_prot_Q11203
   42.1705 prot_pool => prot_Q11203  (extracellular)
   Genes: ST3GAL3

988. draw_prot_Q11206
   38.0451 prot_pool => prot_Q11206  (extracellular)
   Genes: ST3GAL4

989. draw_prot_Q12769
   162.12 prot_pool => prot_Q12769  (extracellular)
   Genes: NUP160

990. draw_prot_Q12851
   91.5553 prot_pool => prot_Q12851  (extracellular)
   Genes: MAP4K2

991. draw_prot_Q12852
   93.2187 prot_pool => prot_Q12852  (extracellular)
   Genes: MAP3K12

992. draw_prot_Q12866
   110.248 prot_pool => prot_Q12866  (extracellular)
   Genes: MERTK

993. draw_prot_Q12882
   111.4 prot_pool => prot_Q12882  (extracellular)
   Genes: DPYD

994. draw_prot_Q12891
   53.8596 prot_pool => prot_Q12891  (extracellular)
   Genes: HYAL2

995. draw_prot_Q12913
   145.94 prot_pool => prot_Q12913  (extracellular)
   Genes: PTPRJ

996. draw_prot_Q12923
   276.903 prot_pool => prot_Q12923  (extracellular)
   Genes: PTPN13

997. draw_prot_Q12974
   19.127 prot_pool => prot_Q12974  (extracellular)
   Genes: PTP4A2

998. draw_prot_Q13011
   35.8159 prot_pool => prot_Q13011  (extracellular)
   Genes: ECH1

999. draw_prot_Q13043
   55.6296 prot_pool => prot_Q13043  (extracellular)
   Genes: STK4

1000. draw_prot_Q13057
   62.3284 prot_pool => prot_Q13057  (extracellular)
   Genes: COASY

1001. draw_prot_Q13115
   42.9529 prot_pool => prot_Q13115  (extracellular)
   Genes: DUSP4

1002. draw_prot_Q13126
   31.2357 prot_pool => prot_Q13126  (extracellular)
   Genes: MTAP

1003. draw_prot_Q13131
   64.0088 prot_pool => prot_Q13131  (extracellular)
   Genes: PRKAA1

1004. draw_prot_Q13153
   60.6463 prot_pool => prot_Q13153  (extracellular)
   Genes: PAK1

1005. draw_prot_Q13163
   50.1113 prot_pool => prot_Q13163  (extracellular)
   Genes: MAP2K5

1006. draw_prot_Q13164
   88.3862 prot_pool => prot_Q13164  (extracellular)
   Genes: MAPK7

1007. draw_prot_Q13177
   58.042 prot_pool => prot_Q13177  (extracellular)
   Genes: PAK2

1008. draw_prot_Q13188
   56.3006 prot_pool => prot_Q13188  (extracellular)
   Genes: STK3

1009. draw_prot_Q13202
   65.8267 prot_pool => prot_Q13202  (extracellular)
   Genes: DUSP8

1010. draw_prot_Q13232
   19.0149 prot_pool => prot_Q13232  (extracellular)
   Genes: NME3

1011. draw_prot_Q13233
   164.469 prot_pool => prot_Q13233  (extracellular)
   Genes: MAP3K1

1012. draw_prot_Q13308
   118.391 prot_pool => prot_Q13308  (extracellular)
   Genes: PTK7

1013. draw_prot_Q13315
   350.684 prot_pool => prot_Q13315  (extracellular)
   Genes: ATM

1014. draw_prot_Q13332
   217.039 prot_pool => prot_Q13332  (extracellular)
   Genes: PTPRS

1015. draw_prot_Q13363
   47.535 prot_pool => prot_Q13363  (extracellular)
   Genes: CTBP1

1016. draw_prot_Q13393
   124.183 prot_pool => prot_Q13393  (extracellular)
   Genes: PLD1

1017. draw_prot_Q13418
   51.4189 prot_pool => prot_Q13418  (extracellular)
   Genes: ILK

1018. draw_prot_Q13423
   113.895 prot_pool => prot_Q13423  (extracellular)
   Genes: NNT

1019. draw_prot_Q13454
   39.6759 prot_pool => prot_Q13454  (extracellular)
   Genes: TUSC3

1020. draw_prot_Q13464
   158.173 prot_pool => prot_Q13464  (extracellular)
   Genes: ROCK1

1021. draw_prot_Q13470
   72.4676 prot_pool => prot_Q13470  (extracellular)
   Genes: TNK1

1022. draw_prot_Q13488
   92.9674 prot_pool => prot_Q13488  (extracellular)
   Genes: TCIRG1

1023. draw_prot_Q13496
   69.9311 prot_pool => prot_Q13496  (extracellular)
   Genes: MTM1

1024. draw_prot_Q13510
   44.6591 prot_pool => prot_Q13510  (extracellular)
   Genes: ASAH1

1025. draw_prot_Q13523
   116.986 prot_pool => prot_Q13523  (extracellular)
   Genes: PRP4K

1026. draw_prot_Q13535
   301.364 prot_pool => prot_Q13535  (extracellular)
   Genes: ATR

1027. draw_prot_Q13546
   75.9301 prot_pool => prot_Q13546  (extracellular)
   Genes: RIPK1

1028. draw_prot_Q13555
   62.6086 prot_pool => prot_Q13555  (extracellular)
   Genes: CAMK2G

1029. draw_prot_Q13557
   56.3688 prot_pool => prot_Q13557  (extracellular)
   Genes: CAMK2D

1030. draw_prot_Q13564
   60.2457 prot_pool => prot_Q13564  (extracellular)
   Genes: NAE1

1031. draw_prot_Q13572
   45.6207 prot_pool => prot_Q13572  (extracellular)
   Genes: ITPK1

1032. draw_prot_Q13574
   124.128 prot_pool => prot_Q13574  (extracellular)
   Genes: DGKZ

1033. draw_prot_Q13613
   74.6771 prot_pool => prot_Q13613  (extracellular)
   Genes: MTMR1

1034. draw_prot_Q13614
   73.3805 prot_pool => prot_Q13614  (extracellular)
   Genes: MTMR2

1035. draw_prot_Q13615
   133.618 prot_pool => prot_Q13615  (extracellular)
   Genes: MTMR3

1036. draw_prot_Q13627
   85.5831 prot_pool => prot_Q13627  (extracellular)
   Genes: DYRK1A

1037. draw_prot_Q13630
   35.8922 prot_pool => prot_Q13630  (extracellular)
   Genes: GFUS

1038. draw_prot_Q13705
   57.7234 prot_pool => prot_Q13705  (extracellular)
   Genes: ACVR2B

1039. draw_prot_Q13724
   91.917 prot_pool => prot_Q13724  (extracellular)
   Genes: MOGS

1040. draw_prot_Q13825
   35.6084 prot_pool => prot_Q13825  (extracellular)
   Genes: AUH

1041. draw_prot_Q13873
   115.2 prot_pool => prot_Q13873  (extracellular)
   Genes: BMPR2

1042. draw_prot_Q13907
   26.3188 prot_pool => prot_Q13907  (extracellular)
   Genes: IDI1

1043. draw_prot_Q13946
   55.5046 prot_pool => prot_Q13946  (extracellular)
   Genes: PDE7A

1044. draw_prot_Q14004
   164.922 prot_pool => prot_Q14004  (extracellular)
   Genes: CDK13

1045. draw_prot_Q14012
   41.3367 prot_pool => prot_Q14012  (extracellular)
   Genes: CAMK1

1046. draw_prot_Q14123
   80.7596 prot_pool => prot_Q14123  (extracellular)
   Genes: PDE1C

1047. draw_prot_Q14164
   80.4616 prot_pool => prot_Q14164  (extracellular)
   Genes: IKBKE

1048. draw_prot_Q14181
   65.9472 prot_pool => prot_Q14181  (extracellular)
   Genes: POLA2

1049. draw_prot_Q14296
   61.1043 prot_pool => prot_Q14296  (extracellular)
   Genes: FASTK

1050. draw_prot_Q14353
   26.3179 prot_pool => prot_Q14353  (extracellular)
   Genes: GAMT

1051. draw_prot_Q14376
   38.2813 prot_pool => prot_Q14376  (extracellular)
   Genes: GALE

1052. draw_prot_Q14435
   72.6095 prot_pool => prot_Q14435  (extracellular)
   Genes: GALNT3

1053. draw_prot_Q14442
   21.0805 prot_pool => prot_Q14442  (extracellular)
   Genes: PIGH

1054. draw_prot_Q14534
   63.9225 prot_pool => prot_Q14534  (extracellular)
   Genes: SQLE

1055. draw_prot_Q14642
   47.819 prot_pool => prot_Q14642  (extracellular)
   Genes: INPP5A

1056. draw_prot_Q14680
   74.6413 prot_pool => prot_Q14680  (extracellular)
   Genes: MELK

1057. draw_prot_Q14693
   98.6634 prot_pool => prot_Q14693  (extracellular)
   Genes: LPIN1

1058. draw_prot_Q14697
   106.873 prot_pool => prot_Q14697  (extracellular)
   Genes: GANAB

1059. draw_prot_Q14739
   70.7025 prot_pool => prot_Q14739  (extracellular)
   Genes: LBR

1060. draw_prot_Q14914
   35.8694 prot_pool => prot_Q14914  (extracellular)
   Genes: PTGR1

1061. draw_prot_Q15005
   25.0026 prot_pool => prot_Q15005  (extracellular)
   Genes: SPCS2

1062. draw_prot_Q15034
   117.187 prot_pool => prot_Q15034  (extracellular)
   Genes: HERC3

1063. draw_prot_Q15046
   68.0473 prot_pool => prot_Q15046  (extracellular)
   Genes: KARS1

1064. draw_prot_Q15047
   143.156 prot_pool => prot_Q15047  (extracellular)
   Genes: SETDB1

1065. draw_prot_Q15054
   51.3997 prot_pool => prot_Q15054  (extracellular)
   Genes: POLD3

1066. draw_prot_Q15067
   74.4228 prot_pool => prot_Q15067  (extracellular)
   Genes: ACOX1

1067. draw_prot_Q15102
   25.7341 prot_pool => prot_Q15102  (extracellular)
   Genes: PAFAH1B3

1068. draw_prot_Q15118
   49.2439 prot_pool => prot_Q15118  (extracellular)
   Genes: PDK1

1069. draw_prot_Q15119
   46.1535 prot_pool => prot_Q15119  (extracellular)
   Genes: PDK2

1070. draw_prot_Q15120
   46.9384 prot_pool => prot_Q15120  (extracellular)
   Genes: PDK3

1071. draw_prot_Q15124
   62.2248 prot_pool => prot_Q15124  (extracellular)
   Genes: PGM5

1072. draw_prot_Q15125
   26.3525 prot_pool => prot_Q15125  (extracellular)
   Genes: EBP

1073. draw_prot_Q15126
   21.9947 prot_pool => prot_Q15126  (extracellular)
   Genes: PMVK

1074. draw_prot_Q15131
   41.0377 prot_pool => prot_Q15131  (extracellular)
   Genes: CDK10

1075. draw_prot_Q15139
   101.703 prot_pool => prot_Q15139  (extracellular)
   Genes: PRKD1

1076. draw_prot_Q15147
   134.462 prot_pool => prot_Q15147  (extracellular)
   Genes: PLCB4

1077. draw_prot_Q15165
   39.3965 prot_pool => prot_Q15165  (extracellular)
   Genes: PON2

1078. draw_prot_Q15166
   39.607 prot_pool => prot_Q15166  (extracellular)
   Genes: PON3

1079. draw_prot_Q15181
   32.6597 prot_pool => prot_Q15181  (extracellular)
   Genes: PPA1

1080. draw_prot_Q15185
   18.6972 prot_pool => prot_Q15185  (extracellular)
   Genes: PTGES3

1081. draw_prot_Q15208
   54.1896 prot_pool => prot_Q15208  (extracellular)
   Genes: STK38

1082. draw_prot_Q15256
   73.8337 prot_pool => prot_Q15256  (extracellular)
   Genes: PTPRR

1083. draw_prot_Q15262
   162.101 prot_pool => prot_Q15262  (extracellular)
   Genes: PTPRK

1084. draw_prot_Q15274
   30.8454 prot_pool => prot_Q15274  (extracellular)
   Genes: QPRT

1085. draw_prot_Q15349
   83.238 prot_pool => prot_Q15349  (extracellular)
   Genes: RPS6KA2

1086. draw_prot_Q15392
   60.1006 prot_pool => prot_Q15392  (extracellular)
   Genes: DHCR24

1087. draw_prot_Q15418
   82.7222 prot_pool => prot_Q15418  (extracellular)
   Genes: RPS6KA1

1088. draw_prot_Q15493
   33.2524 prot_pool => prot_Q15493  (extracellular)
   Genes: RGN

1089. draw_prot_Q15569
   67.6842 prot_pool => prot_Q15569  (extracellular)
   Genes: TESK1

1090. draw_prot_Q15678
   135.26 prot_pool => prot_Q15678  (extracellular)
   Genes: PTPN14

1091. draw_prot_Q15735
   107.197 prot_pool => prot_Q15735  (extracellular)
   Genes: INPP5J

1092. draw_prot_Q15738
   41.8998 prot_pool => prot_Q15738  (extracellular)
   Genes: NSDHL

1093. draw_prot_Q15746
   210.713 prot_pool => prot_Q15746  (extracellular)
   Genes: MYLK

1094. draw_prot_Q15759
   41.357 prot_pool => prot_Q15759  (extracellular)
   Genes: MAPK11

1095. draw_prot_Q15772
   354.287 prot_pool => prot_Q15772  (extracellular)
   Genes: SPEG

1096. draw_prot_Q15800
   35.2152 prot_pool => prot_Q15800  (extracellular)
   Genes: MSMO1

1097. draw_prot_Q15831
   48.6354 prot_pool => prot_Q15831  (extracellular)
   Genes: STK11

1098. draw_prot_Q15910
   85.3624 prot_pool => prot_Q15910  (extracellular)
   Genes: EZH2

1099. draw_prot_Q16134
   68.4947 prot_pool => prot_Q16134  (extracellular)
   Genes: ETFDH

1100. draw_prot_Q16222
   58.7683 prot_pool => prot_Q16222  (extracellular)
   Genes: UAP1

1101. draw_prot_Q16394
   86.254 prot_pool => prot_Q16394  (extracellular)
   Genes: EXT1

1102. draw_prot_Q16512
   103.931 prot_pool => prot_Q16512  (extracellular)
   Genes: PKN1

1103. draw_prot_Q16513
   112.034 prot_pool => prot_Q16513  (extracellular)
   Genes: PKN2

1104. draw_prot_Q16539
   41.293 prot_pool => prot_Q16539  (extracellular)
   Genes: MAPK14

1105. draw_prot_Q16566
   51.925 prot_pool => prot_Q16566  (extracellular)
   Genes: CAMK4

1106. draw_prot_Q16584
   92.6877 prot_pool => prot_Q16584  (extracellular)
   Genes: MAP3K11

1107. draw_prot_Q16595
   23.1349 prot_pool => prot_Q16595  (extracellular)
   Genes: FXN

1108. draw_prot_Q16635
   33.4587 prot_pool => prot_Q16635  (extracellular)
   Genes: TAFAZZIN

1109. draw_prot_Q16644
   42.9866 prot_pool => prot_Q16644  (extracellular)
   Genes: MAPKAPK3

1110. draw_prot_Q16647
   57.1037 prot_pool => prot_Q16647  (extracellular)
   Genes: PTGIS

1111. draw_prot_Q16659
   82.68 prot_pool => prot_Q16659  (extracellular)
   Genes: MAPK6

1112. draw_prot_Q16667
   23.8049 prot_pool => prot_Q16667  (extracellular)
   Genes: CDKN3

1113. draw_prot_Q16678
   60.8455 prot_pool => prot_Q16678  (extracellular)
   Genes: CYP1B1

1114. draw_prot_Q16690
   42.047 prot_pool => prot_Q16690  (extracellular)
   Genes: DUSP5

1115. draw_prot_Q16698
   36.0673 prot_pool => prot_Q16698  (extracellular)
   Genes: DECR1

1116. draw_prot_Q16706
   131.139 prot_pool => prot_Q16706  (extracellular)
   Genes: MAN2A1

1117. draw_prot_Q16718
   13.4585 prot_pool => prot_Q16718  (extracellular)
   Genes: NDUFA5

1118. draw_prot_Q16719
   52.351 prot_pool => prot_Q16719  (extracellular)
   Genes: KYNU

1119. draw_prot_Q16739
   44.8533 prot_pool => prot_Q16739  (extracellular)
   Genes: UGCG

1120. draw_prot_Q16760
   134.525 prot_pool => prot_Q16760  (extracellular)
   Genes: DGKD

1121. draw_prot_Q16762
   33.4286 prot_pool => prot_Q16762  (extracellular)
   Genes: TST

1122. draw_prot_Q16773
   47.8746 prot_pool => prot_Q16773  (extracellular)
   Genes: KYAT1

1123. draw_prot_Q16774
   21.7254 prot_pool => prot_Q16774  (extracellular)
   Genes: GUK1

1124. draw_prot_Q16775
   33.8055 prot_pool => prot_Q16775  (extracellular)
   Genes: HAGH

1125. draw_prot_Q16795
   42.5092 prot_pool => prot_Q16795  (extracellular)
   Genes: NDUFA9

1126. draw_prot_Q16798
   67.0678 prot_pool => prot_Q16798  (extracellular)
   Genes: ME3

1127. draw_prot_Q16822
   70.7295 prot_pool => prot_Q16822  (extracellular)
   Genes: PCK2

1128. draw_prot_Q16825
   133.28 prot_pool => prot_Q16825  (extracellular)
   Genes: PTPN21

1129. draw_prot_Q16828
   42.3194 prot_pool => prot_Q16828  (extracellular)
   Genes: DUSP6

1130. draw_prot_Q16829
   44.9562 prot_pool => prot_Q16829  (extracellular)
   Genes: DUSP7

1131. draw_prot_Q16831
   33.934 prot_pool => prot_Q16831  (extracellular)
   Genes: UPP1

1132. draw_prot_Q16836
   34.2931 prot_pool => prot_Q16836  (extracellular)
   Genes: HADH

1133. draw_prot_Q16842
   40.1724 prot_pool => prot_Q16842  (extracellular)
   Genes: ST3GAL2

1134. draw_prot_Q16850
   56.8052 prot_pool => prot_Q16850  (extracellular)
   Genes: CYP51A1

1135. draw_prot_Q16851
   56.9396 prot_pool => prot_Q16851  (extracellular)
   Genes: UGP2

1136. draw_prot_Q16854
   32.0555 prot_pool => prot_Q16854  (extracellular)
   Genes: DGUOK

1137. draw_prot_Q16864
   13.3701 prot_pool => prot_Q16864  (extracellular)
   Genes: ATP6V1F

1138. draw_prot_Q16873
   16.5666 prot_pool => prot_Q16873  (extracellular)
   Genes: LTC4S

1139. draw_prot_Q16875
   59.6086 prot_pool => prot_Q16875  (extracellular)
   Genes: PFKFB3

1140. draw_prot_Q16877
   54.0393 prot_pool => prot_Q16877  (extracellular)
   Genes: PFKFB4

1141. draw_prot_Q16878
   22.9716 prot_pool => prot_Q16878  (extracellular)
   Genes: CDO1

1142. draw_prot_Q16880
   61.4371 prot_pool => prot_Q16880  (extracellular)
   Genes: UGT8

1143. draw_prot_Q16881
   70.9052 prot_pool => prot_Q16881  (extracellular)
   Genes: TXNRD1

1144. draw_prot_Q2M2I8
   103.884 prot_pool => prot_Q2M2I8  (extracellular)
   Genes: AAK1

1145. draw_prot_Q2TAA5
   55.6504 prot_pool => prot_Q2TAA5  (extracellular)
   Genes: ALG11

1146. draw_prot_Q2TB90
   102.544 prot_pool => prot_Q2TB90  (extracellular)
   Genes: HKDC1

1147. draw_prot_Q32M88
   80.6543 prot_pool => prot_Q32M88  (extracellular)
   Genes: PGGHG

1148. draw_prot_Q32NB8
   62.7298 prot_pool => prot_Q32NB8  (extracellular)
   Genes: PGS1

1149. draw_prot_Q38SD2
   225.391 prot_pool => prot_Q38SD2  (extracellular)
   Genes: LRRK1

1150. draw_prot_Q3KQV9
   57.0298 prot_pool => prot_Q3KQV9  (extracellular)
   Genes: UAP1L1

1151. draw_prot_Q3LIE5
   39.5289 prot_pool => prot_Q3LIE5  (extracellular)
   Genes: ADPRM

1152. draw_prot_Q3LXA3
   58.9469 prot_pool => prot_Q3LXA3  (extracellular)
   Genes: TKFC

1153. draw_prot_Q3V5L5
   89.5346 prot_pool => prot_Q3V5L5  (extracellular)
   Genes: MGAT5B

1154. draw_prot_Q495W5
   55.8158 prot_pool => prot_Q495W5  (extracellular)
   Genes: POFUT4

1155. draw_prot_Q4FZB7
   99.186 prot_pool => prot_Q4FZB7  (extracellular)
   Genes: KMT5B

1156. draw_prot_Q4G0N4
   49.4325 prot_pool => prot_Q4G0N4  (extracellular)
   Genes: NADK2

1157. draw_prot_Q4G0W2
   18.324 prot_pool => prot_Q4G0W2  (extracellular)
   Genes: DUSP28

1158. draw_prot_Q4G176
   64.1295 prot_pool => prot_Q4G176  (extracellular)
   Genes: ACSF3

1159. draw_prot_Q4KWH8
   189.221 prot_pool => prot_Q4KWH8  (extracellular)
   Genes: PLCH1

1160. draw_prot_Q4L235
   122.596 prot_pool => prot_Q4L235  (extracellular)
   Genes: AASDH

1161. draw_prot_Q53EU6
   48.7047 prot_pool => prot_Q53EU6  (extracellular)
   Genes: GPAT3

1162. draw_prot_Q53FZ2
   66.152 prot_pool => prot_Q53FZ2  (extracellular)
   Genes: ACSM3

1163. draw_prot_Q53GQ0
   34.3238 prot_pool => prot_Q53GQ0  (extracellular)
   Genes: HSD17B12

1164. draw_prot_Q53GS7
   79.8355 prot_pool => prot_Q53GS7  (extracellular)
   Genes: GLE1

1165. draw_prot_Q53H12
   47.1366 prot_pool => prot_Q53H12  (extracellular)
   Genes: AGK

1166. draw_prot_Q53H47
   78.0331 prot_pool => prot_Q53H47  (extracellular)
   Genes: SETMAR

1167. draw_prot_Q53H96
   28.6631 prot_pool => prot_Q53H96  (extracellular)
   Genes: PYCR3

1168. draw_prot_Q53TN4
   31.641 prot_pool => prot_Q53TN4  (extracellular)
   Genes: CYBRD1

1169. draw_prot_Q56NI9
   68.3062 prot_pool => prot_Q56NI9  (extracellular)
   Genes: ESCO2

1170. draw_prot_Q5BKT4
   55.6054 prot_pool => prot_Q5BKT4  (extracellular)
   Genes: ALG10

1171. draw_prot_Q5EBM0
   49.4477 prot_pool => prot_Q5EBM0  (extracellular)
   Genes: CMPK2

1172. draw_prot_Q5FWF5
   94.9817 prot_pool => prot_Q5FWF5  (extracellular)
   Genes: ESCO1

1173. draw_prot_Q5H8A4
   108.172 prot_pool => prot_Q5H8A4  (extracellular)
   Genes: PIGG

1174. draw_prot_Q5HYK3
   37.1401 prot_pool => prot_Q5HYK3  (extracellular)
   Genes: COQ5

1175. draw_prot_Q5I7T1
   55.4472 prot_pool => prot_Q5I7T1  (extracellular)
   Genes: ALG10B

1176. draw_prot_Q5JRA6
   213.7 prot_pool => prot_Q5JRA6  (extracellular)
   Genes: MIA3

1177. draw_prot_Q5QJU3
   31.3089 prot_pool => prot_Q5QJU3  (extracellular)
   Genes: ACER2

1178. draw_prot_Q5S007
   286.1 prot_pool => prot_Q5S007  (extracellular)
   Genes: LRRK2

1179. draw_prot_Q5SGD2
   41.0526 prot_pool => prot_Q5SGD2  (extracellular)
   Genes: PPM1L

1180. draw_prot_Q5SRE5
   196.042 prot_pool => prot_Q5SRE5  (extracellular)
   Genes: NUP188

1181. draw_prot_Q5SSQ6
   16.6499 prot_pool => prot_Q5SSQ6  (extracellular)
   Genes: SAPCD1

1182. draw_prot_Q5SY16
   79.3222 prot_pool => prot_Q5SY16  (extracellular)
   Genes: NOL9

1183. draw_prot_Q5T2R2
   46.2608 prot_pool => prot_Q5T2R2  (extracellular)
   Genes: PDSS1

1184. draw_prot_Q5T9C9
   44.5718 prot_pool => prot_Q5T9C9  (extracellular)
   Genes: PIP5KL1

1185. draw_prot_Q5TAX3
   185.164 prot_pool => prot_Q5TAX3  (extracellular)
   Genes: TUT4

1186. draw_prot_Q5TCS8
   221.41 prot_pool => prot_Q5TCS8  (extracellular)
   Genes: AK9

1187. draw_prot_Q5TCX8
   113.926 prot_pool => prot_Q5TCX8  (extracellular)
   Genes: MAP3K21

1188. draw_prot_Q5VT25
   197.305 prot_pool => prot_Q5VT25  (extracellular)
   Genes: CDC42BPA

1189. draw_prot_Q5VTY9
   57.3125 prot_pool => prot_Q5VTY9  (extracellular)
   Genes: HHAT

1190. draw_prot_Q5VWC8
   27.5196 prot_pool => prot_Q5VWC8  (extracellular)
   Genes: HACD4

1191. draw_prot_Q5VYS8
   171.227 prot_pool => prot_Q5VYS8  (extracellular)
   Genes: TUT7

1192. draw_prot_Q5VZY2
   30.3944 prot_pool => prot_Q5VZY2  (extracellular)
   Genes: PLPP4

1193. draw_prot_Q5W0Z9
   42.277 prot_pool => prot_Q5W0Z9  (extracellular)
   Genes: ZDHHC20

1194. draw_prot_Q5XG87
   82.36 prot_pool => prot_Q5XG87  (extracellular)
   Genes: TENT4A